# Aminobenzoate degradation - Halomonas sp. M1
KEGG pathway hamz00627
Organism: Halomonas sp. M1 (Prokaryotes > Bacteria > other Gammaproteobacteria > Halomonas)
Derived from the reference map by orthology, which does not show that the pathway is active here.
Only part of this genome's gene assignments is listed here.
Class: Metabolism > Xenobiotics biodegradation and metabolism

Reactions
Benzoyl phosphate => Benzoate. Benzoyl phosphate + H2O <=> Benzoate + Orthophosphate (R01421, EC 3.6.1.7). Catalysed by acylphosphatase: P8S55_02235.
